One subsystem of blankName (bioengtaltech/eciYali5-GEM), a genome-scale metabolic model of Yarrowia lipolytica CLIB122: 19 reactions and 21 genes.

- UDP-D-glucose + D-glucose 6-phosphate + 1.55976 prot_O74932 + 3.42708 prot_Q6C3Z3 + 2.65571 prot_Q6C939 => H+_p+1 + UDP + alpha,alpha-trehalose 6-phosphate in the cytoplasm. alpha,alpha-trehalose-phosphate synthase (UDP-forming), encoded by YALI0D14476g and YALI0E14685g and YALI0E31086g.
- alpha,alpha-trehalose 6-phosphate + H2O + 2.62011 prot_Q6C939 => trehalose + phosphate in the cytoplasm. trehalose-phosphatase, encoded by YALI0D14476g.
- trehalose + H2O + 0.121966 prot_Q6C8Z4 => 2 D-glucose in the cytoplasm. alpha,alpha-trehalase, encoded by YALI0D15598g.
- H2O [extracellular] + (1-3)-beta-D-glucan [extracellular] + 0.0854122 prot_Q12725 [cytoplasm] => D-glucose [extracellular]. exo-1,3-beta-glucan glucohydrase, encoded by YALI0F05390g.
- H2O [extracellular] + (1-3)-beta-D-glucan [extracellular] + 0.0604423 prot_Q6CFU7 [cytoplasm] => D-glucose [extracellular]. exo-1,3-beta-glucan glucohydrase, encoded by YALI0B03564g.
- H2O [extracellular] + (1-3)-beta-D-glucan [extracellular] + 0.0341459 prot_Q6CHM5 [cytoplasm] => D-glucose [extracellular]. exo-1,3-beta-glucan glucohydrase, encoded by YALI0A07142g.
- H2O [extracellular] + (1-3)-beta-D-glucan [extracellular] + 0.0348735 prot_Q6CC66 [cytoplasm] => D-glucose [extracellular]. exo-1,3-beta-glucan glucohydrase, encoded by YALI0C12056g.
- H2O [extracellular] + (1-3)-beta-D-glucan [extracellular] + 0.0410885 prot_Q6CE74 [cytoplasm] => D-glucose [extracellular]. exo-1,3-beta-glucan glucohydrase, encoded by YALI0B17996g.
- H2O [extracellular] + (1-3)-beta-D-glucan [extracellular] + 0.0433511 prot_Q6C3K1 [cytoplasm] => D-glucose [extracellular]. exo-1,3-beta-glucan glucohydrase, encoded by YALI0E34155g.
- UDP-D-glucose + H2O + 0.62671 prot_Q6C181 + 0.481073 prot_Q6CB89 => H+_p+1 + UDP + glycogen in the cytoplasm. glycogen (starch) synthase, encoded by YALI0C21065g and YALI0F18502g.
- H2O + glycogen + 7.1033 prot_Q6CGI3 => D-glucose in the cytoplasm. glucan 1,4-alpha-glucosidase, encoded by YALI0A19074g.
- phosphate + glycogen + 0.560677 prot_Q6C2Y0 => D-glucose 1-phosphate in the cytoplasm. glycogen phosphorylase, encoded by YALI0F04169g.
- UDP-D-glucose + H2O + 3.18385 prot_Q6C181 + 1.61813 prot_Q6C2D8 => H+_p+1 + UDP + glycogen in the cytoplasm. glycogen (starch) synthase, encoded by YALI0F08723g and YALI0F18502g.
- UDP-D-glucose [cytoplasm] + 1.19048 prot_Q6CDD3 [cytoplasm] => (1-3)-beta-D-glucan [cell envelope] + H+_p+1 [cytoplasm] + UDP [cytoplasm]. 1,3-beta-glucan synthase, encoded by YALI0C01411g.
- UDP-D-glucose [cytoplasm] + 22.6894 prot_Q6C549 [cytoplasm] => (1-3)-beta-D-glucan [cell envelope] + H+_p+1 [cytoplasm] + UDP [cytoplasm]. 1,3-beta-glucan synthase, encoded by YALI0E21021g.
- UDP-D-glucose [cytoplasm] + 0.377978 prot_Q6CBZ2 [cytoplasm] => H+_p+1 [cytoplasm] + UDP [cytoplasm] + (1-6)-beta-D-glucan [cell envelope]. (1-6)-beta-glucan synthase, encoded by YALI0C14190g.
- cellobiose + H2O + 0.0262731 prot_Q6C391 => 2 D-glucose in the cytoplasm. cellobiose glucohydrolase, encoded by YALI0F01672g.
- cellobiose + H2O + 1.33234 prot_Q6C8M9 => 2 D-glucose in the cytoplasm. cellobiose glucohydrolase, encoded by YALI0D18381g.
- cellobiose + H2O + 0.0262847 prot_Q6CEN5 => 2 D-glucose in the cytoplasm. cellobiose glucohydrolase, encoded by YALI0B14289g.

Subsystem: Starch and sucrose metabolism